Flagellar assembly - Campylobacter jejuni subsp. jejuni 00-1597
KEGG pathway cjl02040
Organism: Campylobacter jejuni subsp. jejuni 00-1597 (Prokaryotes > Bacteria > Campylobacterota > Campylobacter)
The steps and any description are KEGG's general ones. This genome's genes are matched to them by orthology.
Class: Cellular Processes > Cell motility

[Genes]
  fliE (PJ17_02545): flagellar hook-basal body protein FliE [K02408]
  PJ17_01540: flagellar M-ring protein FliF [K02409]
  PJ17_01545: flagellar motor switch protein FliG [K02410]
  PJ17_01550: flagellar assembly protein FliH [K02411]
  PJ17_00980: ATP synthase [K02412; EC 7.4.2.8]
  PJ17_00230: flagellar hook-length control protein [K02414]
  PJ17_07410: flagellar basal body protein FliL [K02415]
  PJ17_00315: flagellar motor switch protein FliM [K02416]
  PJ17_00310: flagellar motor switch protein FliY [K02417]
  PJ17_01705: flagellar motor switch protein FliN [K02417]
  PJ17_03965: flagellar biosynthesis protein flip [K02419]
  PJ17_08825: flagellar biosynthesis protein FliQ [K02420]
  PJ17_06025: flagellar biosynthesis protein FliR [K02421]
  flhA (PJ17_04250): flagellar biosynthesis protein FlhA [K02400]
  PJ17_01625: flagellar biosynthesis protein FlhB [K02401]
  PJ17_03730: flagellar basal body P-ring biosynthesis protein FlgA [K02386]
  PJ17_02555: flagellar basal body rod protein FlgB [K02387]
  PJ17_02550: flagellar basal body rod protein FlgC [K02388]
  flgD (PJ17_00235): flagellar basal body rod modification protein [K02389]
  PJ17_09085: flagellar hook protein FlgE [K02390]
  PJ17_00240: flagellar hook protein [K02390]
  PJ17_03375: flagellar basal body rod protein FlgG [K02391]
  flgG (PJ17_03380): flagellar basal body rod protein FlgG [K02392]
  PJ17_03325: flagellar L-ring protein FlgH [K02393]
  PJ17_07660: flagellar P-ring protein FlgI [K02394]
  PJ17_07665: hypothetical protein [K02395]
  PJ17_07680: flagellar hook protein FlgK [K02396]
  PJ17_04270: lagellar hook-associated protein FlgL [K02397]
  PJ17_05275: lipoprotein required for motility [K09860]
  PJ17_05270: hypothetical protein [K24346]
  PJ17_03490: flagellin [K02406]
  PJ17_07070: flagellin [K02406]
  PJ17_07075: flagellin [K02406]
  PJ17_02655: flagellar capping protein [K02407]
  PJ17_02660: flagellar biosynthesis protein FliS [K02422]
  PJ17_01635: flagellar motor protein MotA [K02556]
  PJ17_02905: membrane protein [K02557]
  PJ17_01630: flagellar motor protein MotB [K02557]
  PJ17_04885: RNA polymerase sigma factor RpoD [K03086]
  PJ17_03245: RNA polymerase sigma54 factor [K03092]
  PJ17_00320: RNA polymerase sigma 70 [K02405]
